AGORA2 Kocuria palustris PEL: Thiamine metabolism
Organism: Kocuria palustris PEL
8 reactions and 10 genes.
Reactions are grouped by the subsystem they have in other AGORA2 strains.

- ATP + L-cysteine + 1-deoxy-D-xylulose 5-phosphate + L-tyrosine → 4-Hydroxy-benzyl alcohol + 4-Methyl-5-(2-phosphoethyl)-thiazole + L-alanine + AMP + CO2 + H2O + H+ + Diphosphate in the cytoplasm. thiazole phosphate synthesis, encoded by g.25806.CDS.793 and unknown genes and g.25806.CDS.1659 and unknown gene.
- 2-Methyl-4-amino-5-hydroxymethylpyrimidine diphosphate + 4-Methyl-5-(2-phosphoethyl)-thiazole + H+ → Diphosphate + Thiamin monophosphate in the cytoplasm. thiamine-phosphate diphosphorylase (EC 2.5.1.3), encoded by 1236550.3.peg.597.
- ATP + Thiamin monophosphate → ADP + Thiamine diphosphate in the cytoplasm. thiamine-phosphate kinase (EC 2.7.4.16), encoded by g.25806.CDS.1930.
- 2-Methyl-4-amino-5-hydroxymethylpyrimidine diphosphate + 4-Methyl-5-[2-(phosphonooxy)ethyl]-1,3-thiazole-2-carboxylate + 2 H+ ⇌ CO2 + Diphosphate + Thiamin monophosphate in the cytoplasm. Thiamine-phosphate diphosphorylase, encoded by 1236550.3.597_5.peg.
- H2O + Thiamin → 4-Amino-5-hydroxymethyl-2-methylpyrimidine + 4-Methyl-5-(2-hydroxyethyl)-thiazole + H+ in the cytoplasm. thiaminase (EC 3.5.99.2), encoded by g.25806.CDS.1674.
- 4-Amino-5-hydroxymethyl-2-methylpyrimidine + ATP → 4-Amino-2-methyl-5-phosphomethylpyrimidine + ADP + H+ in the cytoplasm. hydroxymethylpyrimidine kinase (ATP) (EC 2.7.1.49), encoded by 1236550.3.peg.474 or 1236550.3.peg.598.
- 4-Amino-2-methyl-5-phosphomethylpyrimidine + ATP → 2-Methyl-4-amino-5-hydroxymethylpyrimidine diphosphate + ADP in the cytoplasm. phosphomethylpyrimidine kinase (EC 2.7.4.7), encoded by 1236550.3.598_18.peg.
- 4-Methyl-5-(2-hydroxyethyl)-thiazole + ATP → 4-Methyl-5-(2-phosphoethyl)-thiazole + ADP + H+ in the cytoplasm. hydroxyethylthiazole kinase (EC 2.7.1.50), encoded by g.25806.CDS.266.